A KEGG organism pathway
Organism: Sedimentibacter sp. zth1 (Prokaryotes > Bacteria > other Bacillota > Sedimentibacter)
Derived from the reference map by orthology, which does not show that the pathway is active here.

Reaction sequence 1
1. D-Fructose 6-phosphate => D-Glucosamine 6-phosphate. L-Glutamine + D-Fructose 6-phosphate <=> L-Glutamate + D-Glucosamine 6-phosphate (R00768, EC 2.6.1.16). Catalysed by glutamine---fructose-6-phosphate transaminase (isomerizing): glmS (JYG23_08345), JYG23_08745.
2. D-Glucosamine 6-phosphate => alpha-D-Glucosamine 1-phosphate. alpha-D-Glucosamine 1-phosphate <=> D-Glucosamine 6-phosphate (R02060, EC 5.4.2.10). Catalysed by phosphoglucosamine mutase: JYG23_06535.
3. alpha-D-Glucosamine 1-phosphate => N-Acetyl-alpha-D-glucosamine 1-phosphate. Acetyl-CoA + alpha-D-Glucosamine 1-phosphate <=> CoA + N-Acetyl-alpha-D-glucosamine 1-phosphate (R05332, EC 2.3.1.157). Catalysed by bifunctional UDP-N-acetylglucosamine pyrophosphorylase / glucosamine-1-phosphate N-acetyltransferase: glmU (JYG23_09575).
4. N-Acetyl-alpha-D-glucosamine 1-phosphate => UDP-N-acetyl-alpha-D-glucosamine. UTP + N-Acetyl-alpha-D-glucosamine 1-phosphate <=> Diphosphate + UDP-N-acetyl-alpha-D-glucosamine (R00416, EC 2.7.7.23). Catalysed by bifunctional UDP-N-acetylglucosamine pyrophosphorylase / glucosamine-1-phosphate N-acetyltransferase: glmU.
5. UDP-N-acetyl-alpha-D-glucosamine => UDP-N-acetyl-3-(1-carboxyvinyl)-D-glucosamine. Phosphoenolpyruvate + UDP-N-acetyl-alpha-D-glucosamine <=> UDP-N-acetyl-3-(1-carboxyvinyl)-D-glucosamine + Orthophosphate (R00660, EC 2.5.1.7). Catalysed by UDP-N-acetylglucosamine 1-carboxyvinyltransferase: murA (JYG23_01420), murA (JYG23_09635), JYG23_10020.
6. UDP-N-acetyl-3-(1-carboxyvinyl)-D-glucosamine => UDP-N-acetylmuramate. UDP-N-acetylmuramate + NAD+ <=> UDP-N-acetyl-3-(1-carboxyvinyl)-D-glucosamine + NADH + H+ (R03191, EC 1.3.1.98). Catalysed by UDP-N-acetylmuramate dehydrogenase: murB (JYG23_11595). Alternatively: UDP-N-acetylmuramate + NADP+ <=> UDP-N-acetyl-3-(1-carboxyvinyl)-D-glucosamine + NADPH + H+ (R03192, EC 1.3.1.98). Catalysed by UDP-N-acetylmuramate dehydrogenase: murB.

Reaction sequence 2 (genes listed for only part of it)
1. D-Glucose 1-phosphate => CDP-glucose. CTP + D-Glucose 1-phosphate <=> Diphosphate + CDP-glucose (R00956, EC 2.7.7.33). Catalysed by glucose-1-phosphate cytidylyltransferase: rfbF (JYG23_07370).
2. CDP-glucose => CDP-4-dehydro-6-deoxy-D-glucose. CDP-glucose <=> CDP-4-dehydro-6-deoxy-D-glucose + H2O (R02426, EC 4.2.1.45). Catalysed by CDP-glucose 4,6-dehydratase: rfbG (JYG23_07365).
3. CDP-4-dehydro-6-deoxy-D-glucose => CDP-4-dehydro-3,6-dideoxy-D-glucose. CDP-4-dehydro-3,6-dideoxy-D-glucose + NAD+ + H2O <=> CDP-4-dehydro-6-deoxy-D-glucose + NADH + H+ (R03391, EC 1.17.1.1). Catalysed by CDP-4-dehydro-6-deoxyglucose reductase, E1: rfbH (JYG23_07360). Alternatively: CDP-4-dehydro-3,6-dideoxy-D-glucose + NADP+ + H2O <=> CDP-4-dehydro-6-deoxy-D-glucose + NADPH + H+ (R03392, EC 1.17.1.1). Catalysed by CDP-4-dehydro-6-deoxyglucose reductase, E1: rfbH.
4. CDP-4-dehydro-3,6-dideoxy-D-glucose => CDP-abequose. Reaction R08711. No gene is listed for this step.

Reaction sequence 3 (genes listed for only part of it)
1. D-Glucose 1-phosphate => dTDP-glucose. dTTP + D-Glucose 1-phosphate <=> Diphosphate + dTDP-glucose (R02328, EC 2.7.7.24). Catalysed by glucose-1-phosphate thymidylyltransferase: rfbA (JYG23_07385).
2. dTDP-glucose => dTDP-4-oxo-6-deoxy-D-glucose. dTDP-glucose <=> dTDP-4-oxo-6-deoxy-D-glucose + H2O (R06513, EC 4.2.1.46). Catalysed by dTDP-glucose 4,6-dehydratase: rfbB (JYG23_07380).
3. dTDP-4-oxo-6-deoxy-D-glucose => dTDP-4-dehydro-beta-L-rhamnose. Reaction R06514. No gene is listed for this step.
4. dTDP-4-dehydro-beta-L-rhamnose => dTDP-L-rhamnose. dTDP-L-rhamnose + NADP+ <=> dTDP-4-dehydro-beta-L-rhamnose + NADPH + H+ (R02777, EC 1.1.1.133). Catalysed by dTDP-4-dehydrorhamnose reductase: JYG23_07330.

Reaction sequence 4 (genes listed for only part of it)
1. alpha-D-Glucose => alpha-D-Glucose 6-phosphate. Reaction R01786 or R02189. No gene is listed for this step.
2. alpha-D-Glucose 6-phosphate => D-Glucose 1-phosphate. D-Glucose 1-phosphate <=> alpha-D-Glucose 6-phosphate (R00959, EC 5.4.2.2). Catalysed by phosphoglucomutase: JYG23_11950.
3. D-Glucose 1-phosphate => UDP-glucose. UTP + D-Glucose 1-phosphate <=> Diphosphate + UDP-glucose (R00289, EC 2.7.7.9). Catalysed by UTP--glucose-1-phosphate uridylyltransferase: galU (JYG23_11945).

Reaction sequence 5 (genes listed for only part of it)
1. UDP-N-acetyl-alpha-D-glucosamine => UDP-N-acetyl-2-amino-2-deoxy-D-glucuronate. UDP-N-acetyl-alpha-D-glucosamine + 2 NAD+ + H2O <=> UDP-N-acetyl-2-amino-2-deoxy-D-glucuronate + 2 NADH + 2 H+ (R00421, EC 1.1.1.136). Catalysed by UDP-N-acetyl-D-glucosamine/UDP-N-acetyl-D-galactosamine dehydrogenase: JYG23_11420.
2. UDP-N-acetyl-2-amino-2-deoxy-D-glucuronate <=> UDP-N-acetyl-D-galactosaminuronic acid. Reaction R08706. No gene is listed for this step.
3. From the substrate of step 1: UDP-N-acetyl-alpha-D-glucosamine <=> UDP-N-acetyl-D-galactosamine. Reaction R00418. No gene is listed for this step.
4. UDP-N-acetyl-D-galactosamine => UDP-N-acetyl-D-galactosaminuronic acid. UDP-N-acetyl-D-galactosamine + 2 NAD+ + H2O <=> UDP-N-acetyl-D-galactosaminuronic acid + 2 NADH + 2 H+ (R06894, EC 1.1.1.-). Catalysed by UDP-N-acetyl-D-glucosamine/UDP-N-acetyl-D-galactosamine dehydrogenase: JYG23_11420.

Further reactions
  UDP-N-acetyl-alpha-D-glucosamine => UDP-2-acetamido-2,6-dideoxy-beta-L-arabino-hexos-4-ulose. UDP-N-acetyl-alpha-D-glucosamine <=> UDP-2-acetamido-2,6-dideoxy-beta-L-arabino-hexos-4-ulose + H2O (R09697, EC 4.2.1.115). Catalysed by UDP-N-acetylglucosamine 4,6-dehydratase: pseB (JYG23_07345).
  UDP-N-acetyl-alpha-D-glucosamine <=> UDP-N-acetyl-D-mannosamine (R00420, EC 5.1.3.14). Catalysed by UDP-N-acetylglucosamine 2-epimerase (non-hydrolysing): wecB (JYG23_10165).
  alpha-D-Glucose 6-phosphate <=> D-Fructose 6-phosphate (R13199, EC 5.3.1.9). Catalysed by glucose-6-phosphate isomerase: JYG23_11485.

Name of this pathway: Biosynthesis of nucleotide sugars - Sedimentibacter sp. zth1
KEGG pathway sedz01250
Class: Pathway map

Modules complete in this genome
  UDP-GlcNAc biosynthesis, prokaryotes, Fru-6P => UDP-GlcNAc (M00909)
  UDP-MurNAc biosynthesis, Fru-6P => UDP-MurNAc (M00995)
